De Novo Triacylglycerol Biosynthesis TG(24:0/22:4(7Z,10Z,13Z,16Z)/18:4(6Z,9Z,12Z,15Z)) (SMP0020487, PW021362)

Organism: Homo sapiens
Category: Metabolic

Reactions
1. NADH + Dihydroxyacetone phosphate + Hydrogen Ion => NAD + Glycerol 3-phosphate; catalysed by Glycerol-3-phosphate dehydrogenase [NAD(+)], cytoplasmic (GPD1)
2. Tetracosanoyl-CoA + Glycerol 3-phosphate => Coenzyme A + LPA(24:0/0:0); catalysed by Glycerol-3-phosphate acyltransferase 1, mitochondrial (GPAM)
3. LPA(24:0/0:0) + Adrenoyl-CoA => Coenzyme A + PA(24:0/22:4(7Z,10Z,13Z,16Z)); catalysed by 1-acyl-sn-glycerol-3-phosphate acyltransferase alpha (AGPAT1)
4. Water + PA(24:0/22:4(7Z,10Z,13Z,16Z)) => DG(24:0/22:4(7Z,10Z,13Z,16Z)/0:0) + Phosphate; catalysed by Phosphatidate phosphatase LPIN1 (LPIN1)
5. DG(24:0/22:4(7Z,10Z,13Z,16Z)/0:0) + Stearidonoyl-CoA => Coenzyme A + TG(24:0/22:4(7Z,10Z,13Z,16Z)/18:4(6Z,9Z,12Z,15Z)); catalysed by Diacylglycerol O-acyltransferase 1 (DGAT1)

Linked pathways
Glycolysis via Dihydroxyacetone phosphate

Proteins
Glycerol-3-phosphate acyltransferase 1, mitochondrial (GPAM, Q9HCL2); Glycerol-3-phosphate dehydrogenase [NAD(+)], cytoplasmic (GPD1, P21695); 1-acyl-sn-glycerol-3-phosphate acyltransferase alpha (AGPAT1, Q99943); Diacylglycerol O-acyltransferase 1 (DGAT1, O75907); Phosphatidate phosphatase LPIN1 (LPIN1, Q14693)

Metabolites
Adrenoyl-CoA; Coenzyme A; DG(24:0/22:4(7Z,10Z,13Z,16Z)/0:0); Dihydroxyacetone phosphate; Glycerol 3-phosphate; Hydrogen Ion; LPA(24:0/0:0); NAD; NADH; PA(24:0/22:4(7Z,10Z,13Z,16Z)); Phosphate; Stearidonoyl-CoA; TG(24:0/22:4(7Z,10Z,13Z,16Z)/18:4(6Z,9Z,12Z,15Z)); Tetracosanoyl-CoA; Water

Summary
A triglyceride (TG, triacylglycerol, TAG, or triacylglyceride) is an ester derived from glycerol and three fatty acids. Triglycerides are the main constituents of body fat in humans and other animals, as well as vegetable fat. They are also present in the blood to enable the bidirectional transference of adipose fat and blood glucose from the liver, and are a major component of human skin oils. (Wikipedia) De novo biosynthesis of triglycerides is also known as the phosphatidic acid pathway, and it is mainly associated with the liver and adipose tissue. All membrane-localized enzymes are coloured dark green in the image. First, dihydroxyacetone phosphate (or glycerone phosphate) from glycolysis is used by the cytosolic enzyme glycerol-3-phosphate dehydrogenase [NAD(+)] to synthesize sn-glycerol 3-phosphate. Second, the mitochondrial outer membrane enzyme glycerol-3-phosphate acyltransferase esterifies an acyl-group to the sn-1 position of sn-glycerol 3-phosphate to form 1-acyl-sn-glycerol 3-phosphate (lysophosphatidic acid or LPA). The next three steps are localized to the endoplasmic reticulum membrane. The enzyme 1-acyl-sn-glycerol-3-phosphate acyltransferase converts LPA into phosphatidic acid (1,2-diacyl-sn-glycerol 3-phosphate) by esterifying an acyl-group to the sn-2 position of the glycerol backbone. Next, magnesium-dependent phosphatidate phosphatase catalyzes the conversion of phosphatidic acid into diacylglycerol. Last, the enzyme diacylglycerol O-acyltransferase synthesizes triacylglycerol from diacylglycerol and a fatty acyl-CoA.

References
PMID 18238778, PMID 21873652, PMID 16214399, PMID 8944226, PMID 24549054, PMID 7772607, PMID 14702039, PMID 17974005